Bradyrhizobium japonicum (jmcamza/biotech-strains-gems): 4 hydroxyphenylacetate catabolism
Organism: Bradyrhizobium japonicum
8 reactions and 6 genes.
The model file names no subsystems; reactions are grouped by the subsystem or pathway that their identifiers have in BiGG, VMH, KEGG or MetaCyc, so a group may be only a fragment of its pathway.

- FADH2 + O2 + 4-Hydroxyphenylacetate => FAD + H2O + 3-4-Dihydroxyphenylacetate in the cytosol. 4 hydroxyphenylacetate 3 monooxygenase FADH2 (EC 1.14.14.9), encoded by WP_028170563.1.
- O2 + 3-4-Dihydroxyphenylacetate => H+ + 2-Hydroxy-5-carboxymethylmuconate-Semialdehyde in the cytosol. 3 4 dihydroxyphenylacetate 2 3 dioxygenase (EC 1.13.11.15), no gene assigned.
- H2O + NAD+ + 2-Hydroxy-5-carboxymethylmuconate-Semialdehyde => 2 H+ + NADH + 5-Carboxymethyl-2-hydroxymuconate in the cytosol. 4 carboxy 2 hydroxymuconate 6 semialdehyde dehydrogenase (EC 1.2.1.60), encoded by WP_014496853.1.
- 5-Carboxymethyl-2-hydroxymuconate => 5-Carboxy-2-oxohept-3-enedioate in the cytosol. 5 carboxymethyl 2 hydroxymuconate delta isomerase (EC 5.3.3.10), encoded by WP_014496852.1.
- H+ + 5-Carboxy-2-oxohept-3-enedioate => CO2 + 2-Hydroxyhepta-2-4-dienedioate in the cytosol. 5 carboxy 2 oxohept 3 enedioate decarboxylation, encoded by WP_014498398.1.
- H2O + 2-Hydroxyhepta-2-4-dienedioate => 4-Hydroxy-2-ketopimelate in the cytosol. 2hh24dd hydratase, encoded by WP_014491473.1.
- 4-Hydroxy-2-ketopimelate => Pyruvate + Succinic semialdehyde in the cytosol. 4h2kpi Lyase (EC 4.1.2.52), encoded by WP_014496844.1.
- H+ + NADH + O2 + 4-Hydroxyphenylacetate => H2O + NAD+ + 3-4-Dihydroxyphenylacetate in the cytosol. 4 hydroxyphenylacetate 3 monooxygenase nadh (EC 1.14.14.9), encoded by WP_028170563.1.